SRR9219969.asm1 (Gibbons-Lab/2021_microbiome_course_data): Transport, Outer Membrane Porin (part 2 of 2)
Organism: an organism or community that the file does not name
282 reactions and 11 genes.
The model file names no subsystems; reactions are grouped by the subsystem or pathway that their identifiers have in BiGG, VMH, KEGG or MetaCyc, so a group may be only a fragment of its pathway.

reaction | equation | compartment | EC | gene rule | PMID
Glyceraldehyde transport via diffusion (extracellular to periplasm) | D-Glyceraldehyde [extracellular space] ⇌ D-Glyceraldehyde [periplasm] | several | - | k141_36_97 or k141_56_9 or k141_57_5 or k141_61_167 | -
Glycine betaine transport via diffusion (extracellular to periplasm) | Glycine betaine [extracellular space] ⇌ Glycine betaine [periplasm] | several | - | k141_36_97 or k141_56_9 or k141_57_5 or k141_61_167 | -
Glycerol-2-phosphate transport via diffusion (extracellular to periplasm) | Glycerol 2-phosphate [extracellular space] ⇌ Glycerol 2-phosphate [periplasm] | several | - | k141_36_97 or k141_56_9 or k141_57_5 or k141_61_167 | -
Glycerol-3-phosphate transport via diffusion (extracellular to periplasm) | Glycerol 3-phosphate [extracellular space] ⇌ Glycerol 3-phosphate [periplasm] | several | - | k141_36_97 or k141_56_9 or k141_57_5 or k141_61_167 | -
D-glycerate transport via diffusion (extracellular to periplasm) | (R)-Glycerate [extracellular space] ⇌ (R)-Glycerate [periplasm] | several | - | k141_36_97 or k141_56_9 or k141_57_5 or k141_61_167 | -
Glycolate transport via diffusion (extracellular to periplasm) | Glycolate [extracellular space] ⇌ Glycolate [periplasm] | several | - | k141_36_97 or k141_56_9 or k141_57_5 or k141_61_167 | -
Glycerol transport via diffusion (extracellular to periplasm) | Glycerol [extracellular space] ⇌ Glycerol [periplasm] | several | - | k141_36_97 or k141_56_9 or k141_57_5 or k141_61_167 | -
Glycine transport via diffusion (extracellular to periplasm) | Glycine [extracellular space] ⇌ Glycine [periplasm] | several | - | k141_36_97 or k141_56_9 or k141_57_5 or k141_61_167 | -
GMP transport via diffusion (extracellular to periplasm) | GMP [extracellular space] ⇌ GMP [periplasm] | several | - | k141_36_97 or k141_56_9 or k141_57_5 or k141_61_167 | -
Guanosine transport via diffusion (extracellular to periplasm) | Guanosine [extracellular space] ⇌ Guanosine [periplasm] | several | - | k141_36_97 or k141_56_9 or k141_57_5 or k141_61_167 | -
Glutathione transport via diffusion (extracellular to periplasm) | Reduced glutathione [extracellular space] ⇌ Reduced glutathione [periplasm] | several | - | k141_36_97 or k141_56_9 or k141_57_5 or k141_61_167 | -
GTP transport via diffusion (extracellular to periplasm) | GTP [extracellular space] ⇌ GTP [periplasm] | several | - | k141_36_97 or k141_56_9 or k141_57_5 or k141_61_167 | -
Hydrogen peroxide transport via diffusion (external) | Hydrogen peroxide [extracellular space] ⇌ Hydrogen peroxide [periplasm] | several | - | k141_36_97 or k141_56_9 or k141_57_5 or k141_61_167 (can also be spontaneous) | -
H2O transport via diffusion (extracellular to periplasm) | H2O [extracellular space] ⇌ H2O [periplasm] | several | - | k141_108_22 or k141_27_78 or k141_36_97 or k141_56_9 or k141_57_5 or k141_61_167 (can also be spontaneous) | -
H2s transport via diffusion (extracellular to periplasm) | Hydrogen sulfide [extracellular space] ⇌ Hydrogen sulfide [periplasm] | several | - | k141_36_97 or k141_56_9 or k141_57_5 or k141_61_167 | -
Hydrogen transport via diffusion (extracellular to periplasm) | Hydrogen [extracellular space] ⇌ Hydrogen [periplasm] | several | - | k141_36_97 or k141_56_9 or k141_57_5 or k141_61_167 or (k141_106_31 and k141_27_63) | -
3-hydroxycinnamic acid transport via diffusion (extracellular to periplasm) | 3-hydroxycinnamic acid [extracellular space] ⇌ 3-hydroxycinnamic acid [periplasm] | several | - | k141_36_97 or k141_56_9 or k141_57_5 or k141_61_167 | -
Mercury (Hg+2) transport via diffusion (extracellular to periplasm) | Mercury charged 2 [extracellular space] ⇌ Mercury charged 2 [periplasm] | several | - | k141_36_97 or k141_56_9 or k141_57_5 or k141_61_167 | -
L-histidine transport via diffusion (extracellular to periplasm) | L-Histidine [extracellular space] ⇌ L-Histidine [periplasm] | several | - | k141_36_97 or k141_56_9 or k141_57_5 or k141_61_167 | -
L-homoserine transport via diffusion (extracellular to periplasm) | L-Homoserine [extracellular space] ⇌ L-Homoserine [periplasm] | several | - | k141_36_97 or k141_56_9 or k141_57_5 or k141_61_167 | -
3-(3-hydroxyphenyl)propionate transport via diffusion (extracellular to periplasm) | 3-(3-hydroxy-phenyl)propionate [extracellular space] ⇌ 3-(3-hydroxy-phenyl)propionate [periplasm] | several | - | k141_36_97 or k141_56_9 or k141_57_5 or k141_61_167 | -
Hexanoate transport via diffusion (extracellular to periplasm) | Hexanoate (n-C6:0) [extracellular space] ⇌ Hexanoate (n-C6:0) [periplasm] | several | - | k141_36_97 or k141_56_9 or k141_57_5 or k141_61_167 | -
Hypoxanthine transport via diffusion (extracellular to periplasm) | Hypoxanthine [extracellular space] ⇌ Hypoxanthine [periplasm] | several | - | k141_36_97 or k141_56_9 or k141_57_5 or k141_61_167 | -
Proton transport via diffusion (extracellular to periplasm) | H+ [extracellular space] ⇌ H+ [periplasm] | several | - | k141_36_97 or k141_56_9 or k141_57_5 or k141_61_167 | -
Citrate transport via diffusion extracellular to periplasm | Isocitrate [extracellular space] ⇌ Isocitrate [periplasm] | several | - | k141_36_97 or k141_56_9 or k141_57_5 or k141_61_167 | -
L-idonate transport via diffusion (extracellular to periplasm) | L-Idonate [extracellular space] ⇌ L-Idonate [periplasm] | several | - | k141_36_97 or k141_56_9 or k141_57_5 or k141_61_167 | -
L-isoleucine transport via diffusion (extracellular to periplasm) | L-Isoleucine [extracellular space] ⇌ L-Isoleucine [periplasm] | several | - | k141_36_97 or k141_56_9 or k141_57_5 or k141_61_167 | -
IMP transport via diffusion (extracellular to periplasm) | IMP [extracellular space] ⇌ IMP [periplasm] | several | - | k141_36_97 or k141_56_9 or k141_57_5 or k141_61_167 | -
Indole transport via diffusion (extracellular to periplasm) | Indole [extracellular space] ⇌ Indole [periplasm] | several | - | k141_36_97 or k141_56_9 or k141_57_5 or k141_61_167 | -
Inositol transport via diffusion (extracellular to periplasm) | Myo-Inositol [extracellular space] ⇌ Myo-Inositol [periplasm] | several | - | k141_36_97 or k141_56_9 or k141_57_5 or k141_61_167 | -
Isethionate transport via diffusion (extracellular to periplasm) | Isethionic acid [extracellular space] ⇌ Isethionic acid [periplasm] | several | - | k141_36_97 or k141_56_9 or k141_57_5 or k141_61_167 | -
Potassium transport via diffusion (extracellular to periplasm) | Potassium [extracellular space] ⇌ Potassium [periplasm] | several | - | k141_36_97 or k141_56_9 or k141_57_5 or k141_61_167 | -
L-alanyl-D-glutamate transport via diffusion (extracellular to periplasm) | L-alanine-D-glutamate [extracellular space] ⇌ L-alanine-D-glutamate [periplasm] | several | - | k141_36_97 or k141_56_9 or k141_57_5 or k141_61_167 | -
L-alanyl-L-glutamate transport via diffusion (extracellular to periplasm) | L-alanine-L-glutamate [extracellular space] ⇌ L-alanine-L-glutamate [periplasm] | several | - | k141_36_97 or k141_56_9 or k141_57_5 or k141_61_167 | -
Lactose transport via diffusion (extracellular to periplasm) | Lactose [extracellular space] ⇌ Lactose [periplasm] | several | - | k141_36_97 or k141_56_9 or k141_57_5 or k141_61_167 | -
L-leucine transport via diffusion (extracellular to periplasm) | L-Leucine [extracellular space] ⇌ L-Leucine [periplasm] | several | - | k141_36_97 or k141_56_9 or k141_57_5 or k141_61_167 | -
Lipoate transport via diffusion (extracellular to periplasm) | Lipoate [extracellular space] ⇌ Lipoate [periplasm] | several | - | k141_36_97 or k141_56_9 or k141_57_5 or k141_61_167 | -
L-lysine transport via diffusion (extracellular to periplasm) | L-Lysine [extracellular space] ⇌ L-Lysine [periplasm] | several | - | k141_36_97 or k141_56_9 or k141_57_5 or k141_61_167 | -
L-Lyxose transport via diffusion (extracellular to periplasm) | L-Lyxose [extracellular space] ⇌ L-Lyxose [periplasm] | several | - | k141_36_97 or k141_56_9 or k141_57_5 or k141_61_167 | -
L-lactate transport via diffusion (extracellular to periplasm) | L-Lactate [extracellular space] ⇌ L-Lactate [periplasm] | several | - | k141_36_97 or k141_56_9 or k141_57_5 or k141_61_167 | -
D-Malate transport via diffusion (extracellular to periplasm) | D-Malate [extracellular space] ⇌ D-Malate [periplasm] | several | - | k141_36_97 or k141_56_9 or k141_57_5 or k141_61_167 | -
Malate transport via diffusion (extracellular to periplasm) | L-Malate [extracellular space] ⇌ L-Malate [periplasm] | several | - | k141_36_97 or k141_56_9 or k141_57_5 or k141_61_167 | -
Mannose 6-phosphate transport via diffusion (extracellular to periplasm) | D-Mannose 6-phosphate [extracellular space] ⇌ D-Mannose 6-phosphate [periplasm] | several | - | k141_36_97 or k141_56_9 or k141_57_5 or k141_61_167 | -
2-O-alpha-mannosyl-D-glycerate transport via diffusion (extracellular to periplasm) | 2(alpha-D-Mannosyl)-D-glycerate [extracellular space] ⇌ 2(alpha-D-Mannosyl)-D-glycerate [periplasm] | several | - | k141_36_97 or k141_56_9 or k141_57_5 or k141_61_167 | -
D-mannose transport via diffusion (extracellular to periplasm) | D-Mannose [extracellular space] ⇌ D-Mannose [periplasm] | several | - | k141_36_97 or k141_56_9 or k141_57_5 or k141_61_167 | -
Melibiose transport via diffusion (extracellular to periplasm) | Melibiose [extracellular space] ⇌ Melibiose [periplasm] | several | - | k141_36_97 or k141_56_9 or k141_57_5 or k141_61_167 | -
Methanol transport via diffusion (extracellular to periplasm) | Methanol [extracellular space] ⇌ Methanol [periplasm] | several | - | k141_36_97 or k141_56_9 or k141_57_5 or k141_61_167 (can also be spontaneous) | -
D-methionine transport via diffusion (extracellular to periplasm) | D-Methionine [extracellular space] ⇌ D-Methionine [periplasm] | several | - | k141_36_97 or k141_56_9 or k141_57_5 or k141_61_167 | -
L-methionine S-oxide diffusion (extracellular) | L-Methionine Sulfoxide [extracellular space] ⇌ L-Methionine Sulfoxide [periplasm] | several | - | k141_36_97 or k141_56_9 or k141_57_5 or k141_61_167 | -
L-methionine R-oxide diffusion (extracellular) | L-methionine-R-sulfoxide [extracellular space] ⇌ L-methionine-R-sulfoxide [periplasm] | several | - | k141_36_97 or k141_56_9 or k141_57_5 or k141_61_167 | -
L-methionine transport via diffusion (extracellular to periplasm) | L-Methionine [extracellular space] ⇌ L-Methionine [periplasm] | several | - | k141_36_97 or k141_56_9 or k141_57_5 or k141_61_167 | -
Magnesium (Mg+2) transport via diffusion (extracellular to periplasm) | Magnesium [extracellular space] ⇌ Magnesium [periplasm] | several | - | k141_36_97 or k141_56_9 or k141_57_5 or k141_61_167 | -
S-methyl-L-methionine transport via diffusion (extracellular to periplasm) | S-Methyl-L-methionine [extracellular space] ⇌ S-Methyl-L-methionine [periplasm] | several | - | k141_36_97 or k141_56_9 or k141_57_5 or k141_61_167 | -
Mannitol transport via diffusion (extracellular to periplasm) | D-Mannitol [extracellular space] ⇌ D-Mannitol [periplasm] | several | - | k141_36_97 or k141_56_9 or k141_57_5 or k141_61_167 | -
Manganese (Mn+2) transport via diffusion (extracellular to periplasm) | Manganese [extracellular space] ⇌ Manganese [periplasm] | several | - | k141_36_97 or k141_56_9 or k141_57_5 or k141_61_167 | -
Molybdate transport via diffusion (extracellular to periplasm) | Molybdate [extracellular space] ⇌ Molybdate [periplasm] | several | - | k141_36_97 or k141_56_9 or k141_57_5 or k141_61_167 | -
Methanesulfonate transport via diffusion (extracellular to periplasm) | Methanesulfonate [extracellular space] ⇌ Methanesulfonate [periplasm] | several | - | k141_36_97 or k141_56_9 or k141_57_5 or k141_61_167 | -
Nitrious oxide transport via diffusion (extracellular to periplasm) | Nitrous oxide [extracellular space] ⇌ Nitrous oxide [periplasm] | several | - | k141_36_97 or k141_56_9 or k141_57_5 or k141_61_167 | -
Nicotinic acid transport via diffusion (extracellular to periplasm) | Nicotinate [extracellular space] ⇌ Nicotinate [periplasm] | several | - | k141_36_97 or k141_56_9 or k141_57_5 or k141_61_167 | -
Sodium transport via diffusion (extracellular to periplasm) | Sodium [extracellular space] ⇌ Sodium [periplasm] | several | - | k141_36_97 or k141_56_9 or k141_57_5 or k141_61_167 | -
Ammonia transport via diffusion (extracellular to periplasm) | Ammonium [extracellular space] ⇌ Ammonium [periplasm] | several | - | k141_36_97 or k141_56_9 or k141_57_5 or k141_61_167 (can also be spontaneous) | -
Nickel transport via diffusion (extracellular to periplasm) | Nickel [extracellular space] ⇌ Nickel [periplasm] | several | - | k141_36_97 or k141_56_9 or k141_57_5 or k141_61_167 | -
NMN transport via diffusion (extracellular to periplasm) | NMN [extracellular space] ⇌ NMN [periplasm] | several | - | k141_36_97 or k141_56_9 or k141_57_5 or k141_61_167 | -
Nitrite transport via diffusion (extracellular to periplasm) | Nitrite [extracellular space] ⇌ Nitrite [periplasm] | several | - | k141_36_97 or k141_56_9 or k141_57_5 or k141_61_167 | -
Nitrate transport via diffusion (extracellular to periplasm) | Nitrate [extracellular space] ⇌ Nitrate [periplasm] | several | - | k141_36_97 or k141_56_9 or k141_57_5 or k141_61_167 | -
Nitric oxide transport via diffusion (extracellular to periplasm) | Nitric oxide [extracellular space] ⇌ Nitric oxide [periplasm] | several | - | k141_36_97 or k141_56_9 or k141_57_5 or k141_61_167 | -
Superoxide anion transport via diffusion (extracellular to periplasm) | Superoxide anion [extracellular space] ⇌ Superoxide anion [periplasm] | several | - | k141_36_97 or k141_56_9 or k141_57_5 or k141_61_167 | -
Oxygen transport via diffusion (extracellular to periplasm) | O2 [extracellular space] ⇌ O2 [periplasm] | several | - | k141_36_97 or k141_56_9 or k141_57_5 or k141_61_167 (can also be spontaneous) | -
Oxaloacetate transport via diffusion extracellular to periplasm | Oxaloacetate [extracellular space] ⇌ Oxaloacetate [periplasm] | several | 5.3.2.2 | k141_36_97 or k141_56_9 or k141_57_5 or k141_61_167 | -
Octanoate transport via diffusion (extracellular to periplasm) | Octanoate (n-C8:0) [extracellular space] ⇌ Octanoate (n-C8:0) [periplasm] | several | - | k141_36_97 or k141_56_9 or k141_57_5 or k141_61_167 | -
Ornithine transport via diffusion (extracellular to periplasm) | Ornithine [extracellular space] ⇌ Ornithine [periplasm] | several | - | k141_36_97 or k141_56_9 or k141_57_5 or k141_61_167 | -
Orotate transport via diffusion (extracellular to periplasm) | Orotate [extracellular space] ⇌ Orotate [periplasm] | several | - | k141_36_97 or k141_56_9 or k141_57_5 or k141_61_167 | -
Phenethylacetaldehyde transport via diffusion (extracellular to periplasm) | Phenylacetaldehyde [extracellular space] ⇌ Phenylacetaldehyde [periplasm] | several | - | k141_36_97 or k141_56_9 or k141_57_5 or k141_61_167 | -
Phenethylamine transport via diffusion (extracellular to periplasm) | Phenethylamine [extracellular space] ⇌ Phenethylamine [periplasm] | several | - | k141_36_97 or k141_56_9 or k141_57_5 or k141_61_167 | -
Phosphoenolpyruvate transport via diffusion extracellular to periplasm | Phosphoenolpyruvate [extracellular space] ⇌ Phosphoenolpyruvate [periplasm] | several | - | k141_36_97 or k141_56_9 or k141_57_5 or k141_61_167 | -
L-phenylalanine transport via diffusion (extracellular to periplasm) | L-Phenylalanine [extracellular space] ⇌ L-Phenylalanine [periplasm] | several | - | k141_36_97 or k141_56_9 or k141_57_5 or k141_61_167 | -
Phosphate transport via diffusion (extracellular to periplasm) | Phosphate [extracellular space] ⇌ Phosphate [periplasm] | several | - | k141_36_97 or k141_56_9 or k141_57_5 or k141_61_167 | -
Pantothenate transport via diffusion (extracellular to periplasm) | (R)-Pantothenate [extracellular space] ⇌ (R)-Pantothenate [periplasm] | several | - | k141_36_97 or k141_56_9 or k141_57_5 or k141_61_167 | -
Propanal transport via diffusion (extracellular to periplasm) | Propanal [extracellular space] ⇌ Propanal [periplasm] | several | - | k141_36_97 or k141_56_9 or k141_57_5 or k141_61_167 | -
Propionate transport via diffusion | Propionate (n-C3:0) [extracellular space] ⇌ Propionate (n-C3:0) [periplasm] | several | - | k141_36_97 or k141_56_9 or k141_57_5 or k141_61_167 | -
3-phenylpropionate transport via diffusion (extracellular to periplasm) | Phenylpropanoate [extracellular space] ⇌ Phenylpropanoate [periplasm] | several | - | k141_36_97 or k141_56_9 or k141_57_5 or k141_61_167 | -
Phosphonate transport via diffusion (extracellular to periplasm) | Phosphonate [extracellular space] ⇌ Phosphonate [periplasm] | several | - | k141_36_97 or k141_56_9 or k141_57_5 or k141_61_167 | -
L-Prolinylglycine transport via diffusion (extracellular to periplasm) | L-Prolinylglycine [extracellular space] ⇌ L-Prolinylglycine [periplasm] | several | - | k141_36_97 or k141_56_9 or k141_57_5 or k141_61_167 | -
L-proline transport via diffusion (extracellular to periplasm) | L-Proline [extracellular space] ⇌ L-Proline [periplasm] | several | - | k141_36_97 or k141_56_9 or k141_57_5 or k141_61_167 | -
Phospho-L-serine transport via diffusion (extracellular to periplasm) | O-Phospho-L-serine [extracellular space] ⇌ O-Phospho-L-serine [periplasm] | several | - | k141_36_97 or k141_56_9 or k141_57_5 or k141_61_167 | -
Pseudouridine transport via diffusion (extracellular to periplasm) | Pseudouridine [extracellular space] ⇌ Pseudouridine [periplasm] | several | - | k141_36_97 or k141_56_9 or k141_57_5 or k141_61_167 | -
Putrescine transport via diffusion (extracellular to periplasm) | Putrescine [extracellular space] ⇌ Putrescine [periplasm] | several | - | k141_36_97 or k141_56_9 or k141_57_5 or k141_61_167 | -
Pyridoxamine transport via diffusion (extracellular) | Pyridoxamine [extracellular space] ⇌ Pyridoxamine [periplasm] | several | - | k141_36_97 or k141_56_9 or k141_57_5 or k141_61_167 | -
Pyridoxine transport via diffusion (extracellular) | Pyridoxine [extracellular space] ⇌ Pyridoxine [periplasm] | several | - | k141_36_97 or k141_56_9 or k141_57_5 or k141_61_167 | -
Pyridoxal transport via diffusion (extracellular) | Pyridoxal [extracellular space] ⇌ Pyridoxal [periplasm] | several | - | k141_36_97 or k141_56_9 or k141_57_5 or k141_61_167 | -
Pyruvate transport via diffusion (extracellular to periplasm) | Pyruvate [extracellular space] ⇌ Pyruvate [periplasm] | several | - | k141_36_97 or k141_56_9 or k141_57_5 or k141_61_167 | -
Quinate transport via diffusion (extracellular to periplasm) | Quinate [extracellular space] ⇌ Quinate [periplasm] | several | - | k141_36_97 or k141_56_9 or k141_57_5 or k141_61_167 | -
Ribose 5-phosphate transport via diffusion (extracellular to periplasm) | Alpha-D-Ribose 5-phosphate [extracellular space] ⇌ Alpha-D-Ribose 5-phosphate [periplasm] | several | - | k141_36_97 or k141_56_9 or k141_57_5 or k141_61_167 | -
Raffinose transport transport via diffusion extracellular to periplasm | Raffinose [extracellular space] ⇌ Raffinose [periplasm] | several | - | k141_36_97 or k141_56_9 or k141_57_5 or k141_61_167 | -
Ribose transport via diffusion (extracellular to periplasm) | D-Ribose [extracellular space] ⇌ D-Ribose [periplasm] | several | - | k141_36_97 or k141_56_9 or k141_57_5 or k141_61_167 | -
L-rhamnose transport via diffusion (extracellular to periplasm) | L-Rhamnose [extracellular space] ⇌ L-Rhamnose [periplasm] | several | - | k141_36_97 or k141_56_9 or k141_57_5 or k141_61_167 | -
D-sorbitol transport via diffusion (extracellular to periplasm) | D-Sorbitol [extracellular space] ⇌ D-Sorbitol [periplasm] | several | - | k141_36_97 or k141_56_9 or k141_57_5 or k141_61_167 | -
Selenate transport via diffusion (extracellular to periplasm) | Selenate [extracellular space] ⇌ Selenate [periplasm] | several | - | k141_36_97 or k141_56_9 or k141_57_5 or k141_61_167 | -
L-serine transport via diffusion (extracellular to periplasm) | L-Serine [extracellular space] ⇌ L-Serine [periplasm] | several | - | k141_36_97 or k141_56_9 or k141_57_5 or k141_61_167 | -
Shikimate transport via diffusion (extracellular to periplasm) | Shikimate [extracellular space] ⇌ Shikimate [periplasm] | several | - | k141_36_97 or k141_56_9 or k141_57_5 or k141_61_167 | -
Selenite transport via diffusion (extracellular to periplasm) | Selenite [extracellular space] ⇌ Selenite [periplasm] | several | - | k141_36_97 or k141_56_9 or k141_57_5 or k141_61_167 | -
Sulfite transport via diffusion (extracellular to periplasm) | Sulfite [extracellular space] ⇌ Sulfite [periplasm] | several | - | k141_36_97 or k141_56_9 or k141_57_5 or k141_61_167 | -
Sulfate transport via diffusion (extracellular to periplasm) | Sulfate [extracellular space] ⇌ Sulfate [periplasm] | several | - | k141_36_97 or k141_56_9 or k141_57_5 or k141_61_167 | -
Spermidine transport via diffusion (extracellular to periplasm) | Spermidine [extracellular space] ⇌ Spermidine [periplasm] | several | - | k141_36_97 or k141_56_9 or k141_57_5 or k141_61_167 | -
Succinate transport via diffusion (extracellular to periplasm) | Succinate [extracellular space] ⇌ Succinate [periplasm] | several | - | k141_36_97 or k141_56_9 or k141_57_5 or k141_61_167 | -
Sucrose transport transport via diffusion (extracellular to periplasm) | Sucrose [extracellular space] ⇌ Sucrose [periplasm] | several | - | k141_36_97 or k141_56_9 or k141_57_5 or k141_61_167 | -
Sucrose transport via permease | Sucrose [periplasm] → Sucrose [cytosol] | several | - | k141_106_95 | -
Sulfoaceate transport via diffusion (extracellular to periplasm) | Sulfoacetate [extracellular space] ⇌ Sulfoacetate [periplasm] | several | - | k141_36_97 or k141_56_9 or k141_57_5 or k141_61_167 | -
D Tagatose transport via diffusion extracellular to periplasm | D-Tagatose [extracellular space] ⇌ D-Tagatose [periplasm] | several | - | k141_36_97 or k141_56_9 or k141_57_5 or k141_61_167 | -
D-tartrate transport via diffusion (extracellular to periplasm) | D-tartrate [extracellular space] ⇌ D-tartrate [periplasm] | several | - | k141_36_97 or k141_56_9 or k141_57_5 or k141_61_167 | -
Tartrate transport via diffusion (extracellular to periplasm) | L-tartrate [extracellular space] ⇌ L-tartrate [periplasm] | several | - | k141_36_97 or k141_56_9 or k141_57_5 or k141_61_167 | -
Taurine transport via diffusion (extracellular to periplasm) | Taurine [extracellular space] ⇌ Taurine [periplasm] | several | - | k141_36_97 or k141_56_9 or k141_57_5 or k141_61_167 | -
Thiocyanate transport via diffusion (extracellular to periplasm) | Thiocyanate [extracellular space] ⇌ Thiocyanate [periplasm] | several | - | k141_36_97 or k141_56_9 or k141_57_5 or k141_61_167 | -
Tetrathionate transport via diffusion extracellular to periplasm | Tetrathionate [extracellular space] ⇌ Tetrathionate [periplasm] | several | - | k141_36_97 or k141_56_9 or k141_57_5 or k141_61_167 | -
Thymidine transport via diffusion (extracellular to periplasm) | Thymidine [extracellular space] ⇌ Thymidine [periplasm] | several | - | k141_36_97 or k141_56_9 or k141_57_5 or k141_61_167 | -
Thiamine transport via diffusion (extracellular to periplasm) | Thiamin [extracellular space] ⇌ Thiamin [periplasm] | several | - | k141_36_97 or k141_56_9 or k141_57_5 or k141_61_167 | -
Phospho-L-threonine transport via diffusion (extracellular to periplasm) | L-Threonine O-3-phosphate [extracellular space] ⇌ L-Threonine O-3-phosphate [periplasm] | several | - | k141_36_97 or k141_56_9 or k141_57_5 or k141_61_167 | -
L-threonine transport via diffusion (extracellular to periplasm) | L-Threonine [extracellular space] ⇌ L-Threonine [periplasm] | several | - | k141_36_97 or k141_56_9 or k141_57_5 or k141_61_167 | -
Thymine transport via diffusion (extracellular to periplasm) | Thymine [extracellular space] ⇌ Thymine [periplasm] | several | - | k141_36_97 or k141_56_9 or k141_57_5 or k141_61_167 | -
Trimethylamine N-oxide transport via diffusion (extracellular to periplasm) | Trimethylamine N-oxide [extracellular space] ⇌ Trimethylamine N-oxide [periplasm] | several | - | k141_36_97 or k141_56_9 or k141_57_5 or k141_61_167 | -
Trimethylamine transport via diffusion (extracellular to periplasm) | Trimethylamine [extracellular space] ⇌ Trimethylamine [periplasm] | several | - | k141_36_97 or k141_56_9 or k141_57_5 or k141_61_167 | -
Trehalose transport via diffusion (extracellular to periplasm) | Trehalose [extracellular space] ⇌ Trehalose [periplasm] | several | - | k141_36_97 or k141_56_9 or k141_57_5 or k141_61_167 | -
L-tryptophan transport via diffusion (extracellular to periplasm) | L-Tryptophan [extracellular space] ⇌ L-Tryptophan [periplasm] | several | - | k141_36_97 or k141_56_9 or k141_57_5 or k141_61_167 | -
Thiosulfate transport via diffusion (extracellular to periplasm) | Thiosulfate [extracellular space] ⇌ Thiosulfate [periplasm] | several | - | k141_36_97 or k141_56_9 or k141_57_5 or k141_61_167 | -
Tetracycline transport via diffusion (extracellular to periplasm) | Tetracycline [extracellular space] ⇌ Tetracycline [periplasm] | several | - | k141_36_97 or k141_56_9 or k141_57_5 or k141_61_167 | -
Tyramine transport via diffusion (extracellular to periplasm) | Tyramine [extracellular space] ⇌ Tyramine [periplasm] | several | - | k141_36_97 or k141_56_9 or k141_57_5 or k141_61_167 | -
Phopho-L-tyrosine transport via diffusion (extracellular to periplasm) | Phosphotyrosine [extracellular space] ⇌ Phosphotyrosine [periplasm] | several | - | k141_36_97 or k141_56_9 or k141_57_5 or k141_61_167 | -
L-tyrosine transport via diffusion (extracellular to periplasm) | L-Tyrosine [extracellular space] ⇌ L-Tyrosine [periplasm] | several | - | k141_36_97 or k141_56_9 or k141_57_5 or k141_61_167 | -
UDP-N-acetyl-D-glucosamine transport via diffusion (extracellular to periplasm) | UDP-N-acetyl-D-glucosamine [extracellular space] ⇌ UDP-N-acetyl-D-glucosamine [periplasm] | several | - | k141_36_97 or k141_56_9 or k141_57_5 or k141_61_167 | -
UDP-N-acetyl-D-galactosamine transport via diffusion (extracellular to periplasm) | UDP-N-acetyl-D-galactosamine [extracellular space] ⇌ UDP-N-acetyl-D-galactosamine [periplasm] | several | - | k141_36_97 or k141_56_9 or k141_57_5 or k141_61_167 | -
UDPgalactose transport via diffusion (extracellular to periplasm) | UDPgalactose [extracellular space] ⇌ UDPgalactose [periplasm] | several | - | k141_36_97 or k141_56_9 or k141_57_5 or k141_61_167 | -
UDP-D-glucuronate transport via diffusion (extracellular to periplasm) | UDP-D-glucuronate [extracellular space] ⇌ UDP-D-glucuronate [periplasm] | several | - | k141_36_97 or k141_56_9 or k141_57_5 or k141_61_167 | -
UDPglucose transport via diffusion (extracellular to periplasm) | UDPglucose [extracellular space] ⇌ UDPglucose [periplasm] | several | - | k141_36_97 or k141_56_9 or k141_57_5 or k141_61_167 | -
UMP transport via diffusion (extracellular to periplasm) | UMP [extracellular space] ⇌ UMP [periplasm] | several | - | k141_36_97 or k141_56_9 or k141_57_5 or k141_61_167 | -
Uric acid transport | Urate [extracellular space] ⇌ Urate [periplasm] | several | - | k141_36_97 or k141_56_9 or k141_57_5 or k141_61_167 | -
Uracil transport via diffusion (extracellular to periplasm) | Uracil [extracellular space] ⇌ Uracil [periplasm] | several | - | k141_36_97 or k141_56_9 or k141_57_5 or k141_61_167 | -
Urea transport via diffusion (extracellular to periplasm) | Urea [extracellular space] ⇌ Urea [periplasm] | several | - | k141_36_97 or k141_56_9 or k141_57_5 or k141_61_167 | -
L-valine transport via diffusion (extracellular to periplasm) | L-Valine [extracellular space] ⇌ L-Valine [periplasm] | several | - | k141_36_97 or k141_56_9 or k141_57_5 or k141_61_167 | -
Xanthine transport via diffusion (extracellular to periplasm) | Xanthine [extracellular space] ⇌ Xanthine [periplasm] | several | - | k141_36_97 or k141_56_9 or k141_57_5 or k141_61_167 | -
XMP transport via diffusion (extracellular to periplasm) | Xanthosine 5'-phosphate [extracellular space] ⇌ Xanthosine 5'-phosphate [periplasm] | several | - | k141_36_97 or k141_56_9 or k141_57_5 or k141_61_167 | -
Xanthosine transport via diffusion (extracellular to periplasm) | Xanthosine [extracellular space] ⇌ Xanthosine [periplasm] | several | - | k141_36_97 or k141_56_9 or k141_57_5 or k141_61_167 | -
L-xylulose transport via diffusion (extracellular to periplasm) | L-Xylulose [extracellular space] ⇌ L-Xylulose [periplasm] | several | - | k141_36_97 or k141_56_9 or k141_57_5 or k141_61_167 | -
D-xylose transport via diffusion (extracellular to periplasm) | D-Xylose [extracellular space] ⇌ D-Xylose [periplasm] | several | - | k141_36_97 or k141_56_9 or k141_57_5 or k141_61_167 | -
Zinc (Zn+2) transport via diffusion (extracellular to periplasm) | Zinc [extracellular space] ⇌ Zinc [periplasm] | several | - | k141_36_97 or k141_56_9 or k141_57_5 or k141_61_167 | -